One subsystem of . (ModelSEED/MicrobiomeNotebooks), a genome-scale metabolic model of Phocaeicola dorei DSM 17855: 7 reactions and 13 genes.
The model file names no subsystems; reactions are grouped by the subsystem or pathway that their identifiers have in BiGG, VMH, KEGG or MetaCyc, so a group may be only a fragment of its pathway.

- Glucose-1-phosphate + TTP => PPi + dTDPglucose in the cytosol. dTTP:alpha-D-glucose-1-phosphate thymidylyltransferase (EC 2.7.7.24), encoded by NONBJF_13230 or NONBJF_22330.
- dTDPglucose => H2O + dTDP-4-oxo-6-deoxy-D-glucose in the cytosol. dTDPglucose 4,6-hydro-lyase (EC 4.2.1.46), encoded by NONBJF_01590 or NONBJF_13245 or NONBJF_22210.
- dTDP-4-oxo-6-deoxy-D-glucose <=> dTDP-4-oxo-L-rhamnose in the cytosol. dTDP-4-dehydro-6-deoxy-D-glucose 3,5-epimerase (EC 5.1.3.13), encoded by NONBJF_13235 or NONBJF_22205 or NONBJF_22335.
- NADP + dTDP-rhamnose <=> NADPH + H+ + dTDP-4-oxo-L-rhamnose in the cytosol. dTDP-6-deoxy-L-mannose:NADP+ 4-oxidoreductase (EC 1.1.1.133), encoded by NONBJF_00380 or NONBJF_13240.
- ATP + D-Glucose <=> ADP + H+ + D-glucose-6-phosphate in the cytosol. ATP:D-glucose 6-phosphotransferase (EC 2.7.1.1, 2.7.1.2), encoded by NONBJF_01020.
- D-glucose-6-phosphate <=> Inositol 3-phosphate in the cytosol. 1D-myo-inositol-3-phosphate lyase (isomerizing) (EC 5.5.1.4), encoded by NONBJF_14435.
- H2O + Inositol 3-phosphate => Phosphate + L-Inositol in the cytosol. 1D-myo-Inositol 3-phosphate phosphohydrolase (EC 3.1.3.25), encoded by NONBJF_19005.

Genes: NONBJF_13235, NONBJF_22205, NONBJF_22335, NONBJF_01590, NONBJF_13245, NONBJF_22210, NONBJF_13230, NONBJF_22330, NONBJF_19005, NONBJF_14435, NONBJF_01020, NONBJF_00380, NONBJF_13240

Subsystem: Streptomycin biosynthesis